One subsystem of Path2Models BMID000000141324, a genome-scale metabolic model of Salmonella paratyphi A (strain AKU_12601): 80 reactions and 83 genes.
The model assigns no subsystems; reactions are grouped by the KEGG pathway of their KEGG reaction, so a group may be only a fragment of its pathway. Arrows are two-way because the pipeline did not curate directions.

1. ATP:UMP phosphotransferase, EC 2.7.4.14, 2.7.4.22, 2.7.4.25, 2.7.4.4
   UDP + ADP <-> ATP + UMP(2-)  (intracellular)
   Genes: SSPA0217 or SSPA1690 or MetaCyc_GH9O_279_MONOMER or MetaCyc_GH9O_2533_MONOMER

2. UMP:diphosphate phospho-alpha-D-ribosyltransferase, EC 2.4.2.9
   uracil + 5-phosphoribosyl diphosphate <-> diphosphate(3-) + UMP(2-)  (intracellular)
   Genes: SSPA0345 or MetaCyc_GH9O_446_MONOMER

3. Orotidine-5'-phosphate:diphosphate phospho-alpha-D-ribosyl-transferase, EC 2.4.2.10
   orotate + 5-phosphoribosyl diphosphate <-> diphosphate(3-) + orotidine 5'-phosphate(3-)  (intracellular)
   Genes: SSPA3348 or MetaCyc_GH9O_4621_MONOMER

4. orotidine-5'-phosphate carboxy-lyase (UMP-forming), EC 4.1.1.23
   H(+) + orotidine 5'-phosphate(3-) <-> CO(2) + UMP(2-)  (intracellular)
   Genes: SSPA1088 or MetaCyc_GH9O_1541_MONOMER

5. ATP:uridine 5'-phosphotransferase, EC 2.7.1.48
   H(+) + ADP + UMP(2-) <-> uridine + ATP  (intracellular)
   Genes: SSPA0701 or MetaCyc_GH9O_904_MONOMER

6. UTP:uridine 5'-phosphotransferase, EC 2.7.1.48
   2 H(+) + UDP + UMP(2-) <-> UTP (3-) + uridine  (intracellular)
   Genes: SSPA0701

7. GTP:uridine 5'-phosphotransferase, EC 2.7.1.48
   H(+) + uridine + GTP <-> H(+) + GDP(2-) + UMP(2-)  (intracellular)
   Genes: SSPA0701 or MetaCyc_GH9O_904_MONOMER

8. GTP:cytidine 5'-phosphotransferase, EC 2.7.1.-, 2.7.1.48
   H(+) + cytidine + GTP <-> H(+) + GDP(2-) + CMP  (intracellular)
   Genes: SSPA0701

9. ITP:uridine 5'-phosphotransferase, EC 2.7.1.48
   2 H(+) + UMP(2-) + IDP <-> uridine + ITP(3-)  (intracellular)
   Genes: SSPA0701

10. ITP:cytidine 5'-phosphotransferase, EC 2.7.1.48
   2 H(+) + CMP + IDP <-> cytidine + ITP(3-)  (intracellular)
   Genes: SSPA0701

11. ATP:cytidine 5'-phosphotransferase, EC 2.7.1.-, 2.7.1.48, 2.7.1.76
   H(+) + CMP + ADP <-> ATP + cytidine  (intracellular)
   Genes: SSPA0701

12. UTP:cytidine 5'-phosphotransferase, EC 2.7.1.48
   2 H(+) + UDP + CMP <-> UTP (3-) + cytidine  (intracellular)
   Genes: SSPA0701

13. dATP:cytidine 5'-phosphotransferase, EC 2.7.1.48
   H(+) + CMP + dADP <-> dATP + cytidine  (intracellular)
   Genes: SSPA0701

14. dGTP:cytidine 5'-phosphotransferase, EC 2.7.1.48
   2 H(+) + CMP + dGDP <-> cytidine + dGTP(3-)  (intracellular)
   Genes: SSPA0701

15. dTTP:cytidine 5'-phosphotransferase, EC 2.7.1.48
   2 H(+) + dTDP + CMP <-> cytidine + dTTP(3-)  (intracellular)
   Genes: SSPA0701

16. dCTP:cytidine 5'-phosphotransferase, EC 2.7.1.48
   2 H(+) + CMP + dCDP <-> cytidine + dCTP(3-)  (intracellular)
   Genes: SSPA0701

17. dUTP:cytidine 5'-phosphotransferase, EC 2.7.1.48
   2 H(+) + CMP + dUDP <-> cytidine + dUTP(3-)  (intracellular)
   Genes: SSPA0701

18. Cytidine-5'-monophosphate phosphohydrolase, EC 3.1.3.1, 3.1.3.2, 3.1.3.5
   H2O + CMP <-> cytidine + phosphate  (intracellular)
   Genes: SSPA0496 or SSPA2071 or SSPA2595 or SSPA4059

19. Cytidine aminohydrolase, EC 3.5.4.5
   H(+) + H2O + cytidine <-> NH4(+) + uridine  (intracellular)
   Genes: SSPA0627 or MetaCyc_GH9O_831_MONOMER

20. CTP aminohydrolase, EC 3.5.4.13
   H(+) + H2O + CTP(3-) <-> UTP (3-) + NH4(+)  (intracellular)
   Genes: SSPA0702

21. UTP:ammonia ligase (ADP-forming), EC 6.3.4.2
   2 H(+) + CTP(3-) + ADP + phosphate <-> UTP (3-) + NH4(+) + ATP  (intracellular)
   Genes: SSPA2617

22. Cytosine aminohydrolase, EC 3.5.4.1
   H(+) + H2O + cytosine <-> NH4(+) + uracil  (intracellular)
   Genes: SSPA2989 or MetaCyc_GH9O_4148_MONOMER

23. dCTP aminohydrolase, EC 3.5.4.13, 3.5.4.14
   H(+) + H2O + dCTP(3-) <-> NH4(+) + dUTP(3-)  (intracellular)
   Genes: SSPA0702 or MetaCyc_GH9O_905_MONOMER

24. dUTP:uridine 5'-phosphotransferase, EC 2.7.1.48
   2 H(+) + dUDP + UMP(2-) <-> uridine + dUTP(3-)  (intracellular)
   Genes: SSPA0701

25. 2'-Deoxyuridine 5'-triphosphate:oxydized-thioredoxin 2'-oxidoreductase, EC 1.17.4.2
   thioredoxin disulfide + H2O + dUTP(3-) <-> UTP (3-) + thioredoxin  (intracellular)
   Genes: SSPA3950

26. 2'-Deoxyuridine 5'-diphosphate:oxidized-thioredoxin 2'-oxidoreductase, EC 1.17.4.1
   thioredoxin + UDP <-> thioredoxin disulfide + H2O + dUDP  (intracellular)
   Genes: SSPA0551 or SSPA0552 or SSPA2486

27. ATP:dUDP phosphotransferase, EC 2.7.4.6
   H(+) + ATP + dUDP <-> dUTP(3-) + ADP  (intracellular)
   Genes: SSPA0321

28. dUTP nucleotidohydrolase, EC 3.6.1.19, 3.6.1.23
   H2O + dUTP(3-) <-> H(+) + diphosphate(3-) + dUMP  (intracellular)
   Genes: SSPA3346 or SSPA2765 or MetaCyc_GH9O_4619_MONOMER

29. ATP:dUMP phosphotransferase, EC 2.7.4.14, 2.7.4.22, 2.7.4.25, 2.7.4.4, 2.7.4.9, 2.7.4.-
   dUDP + ADP <-> dUMP + ATP  (intracellular)
   Genes: SSPA1535

30. ATP:deoxyuridine 5'-phosphotransferase, EC 2.7.1.21, 2.7.1.76
   H(+) + dUMP + ADP <-> ATP + 2'-deoxyuridine  (intracellular)
   Genes: SSPA1047

31. Deoxycytidine aminohydrolase, EC 3.5.4.14, 3.5.4.5
   H(+) + H2O + 2'-deoxycytidine <-> NH4(+) + 2'-deoxyuridine  (intracellular)
   Genes: SSPA0627

32. deoxyuridine:orthophosphate 2-deoxy-D-ribosyltransferase, EC 2.4.2.1, 2.4.2.2, 2.4.2.23, 2.4.2.4
   2'-deoxyuridine + phosphate <-> uracil + 2-deoxy-alpha-D-ribose 1-phosphate(2-)  (intracellular)
   Genes: SSPA4069 or SSPA4067

33. thymidine:phosphate deoxy-alpha-D-ribosyltransferase, EC 2.4.2.2, 2.4.2.4
   thymidine + phosphate <-> thymine + 2-deoxy-alpha-D-ribose 1-phosphate(2-)  (intracellular)
   Genes: SSPA4067 or MetaCyc_GH9O_5737_MONOMER

34. 5-Methylcytosine aminohydrolase, EC 3.5.4.1
   H(+) + H2O + 5-methylcytosine <-> NH4(+) + thymine  (intracellular)
   Genes: SSPA2989

35. 5,6-Dihydrothymine:NAD+ oxidoreductase, EC 1.3.1.1
   H(+) + NADH(2-) + thymine <-> 5,6-dihydrothymine + NAD(+)  (intracellular)
   Genes: MetaCyc_GH9O_827_MONOMER

36. (S)-dihydroorotate:NAD+ oxidoreductase, EC 1.3.1.14, 1.3.3.2, 1.3.99.11
   H(+) + NADH(2-) + orotate <-> (S)-dihydroorotate + NAD(+)  (intracellular)
   Genes: SSPA1665 or MetaCyc_GH9O_2498_MONOMER

37. (S)-dihydroorotate amidohydrolase, EC 3.5.2.3
   H2O + (S)-dihydroorotate <-> H(+) + N-carbamoyl-L-aspartate(2-)  (intracellular)
   Genes: SSPA1569 or SSPA3943 or MetaCyc_GH9O_2364_MONOMER or MetaCyc_GH9O_5584_MONOMER

38. carbamoyl-phosphate:L-aspartate carbamoyltransferase, EC 2.1.3.2
   H(+) + N-carbamoyl-L-aspartate(2-) + phosphate <-> carbamoyl phosphate(2-) + L-aspartate(1-)  (intracellular)
   Genes: SSPA3957 or SSPA3958 or MetaCyc_GH9O_5602_MONOMER or MetaCyc_GH9O_5603_MONOMER

39. hydrogen-carbonate:L-glutamine amido-ligase (ADP-forming, carbamate-phosphorylating), EC 6.3.5.5
   H2O + 2 ATP + L-glutamine zwitterion + bicarbonate <-> 2 H(+) + carbamoyl phosphate(2-) + 2 ADP + L-glutamate + phosphate  (intracellular)
   Genes: SSPA0063 or SSPA0064 or MetaCyc_GH9O_81_MONOMER or MetaCyc_GH9O_82_MONOMER

40. UTP:L-glutamine amido-ligase (ADP-forming), EC 6.3.4.2
   2 H(+) + CTP(3-) + ADP + L-glutamate + phosphate <-> UTP (3-) + H2O + ATP + L-glutamine zwitterion  (intracellular)
   Genes: SSPA2617 or MetaCyc_GH9O_3657_MONOMER

41. UTP:RNA uridylyltransferase, EC 2.7.7.48, 2.7.7.52, 2.7.7.6
   diphosphate(3-) + A 3'-phosphopolynucleotide <-> UTP (3-) + A 3'-phosphopolynucleotide  (intracellular)
   Genes: SSPA3060 or SSPA3356 or SSPA3706 or SSPA3707

42. polyribonucleotide:phosphate uridylyltransferase, EC 2.7.7.8
   UDP + A 3'-phosphopolynucleotide <-> A 3'-phosphopolynucleotide + phosphate  (intracellular)
   Genes: SSPA2940

43. CTP:RNA cytidylyltransferase (DNA-directed), EC 2.7.7.48, 2.7.7.6
   A 3'-phosphopolynucleotide + CTP(3-) <-> diphosphate(3-) + A 3'-phosphopolynucleotide  (intracellular)
   Genes: SSPA3060 or SSPA3356 or SSPA3706 or SSPA3707

44. polyribonucleotide:phosphate cytidylyltransferase, EC 2.7.7.8
   CDP + A 3'-phosphopolynucleotide <-> A 3'-phosphopolynucleotide + phosphate  (intracellular)
   Genes: SSPA2940

45. Deoxycytidine triphosphate:DNA deoxynucleotidyltransferase (DNA-directed), EC 2.7.7.7
   diphosphate(3-) + DNA <-> dCTP(3-) + DNA  (intracellular)
   Genes: SSPA0230 or SSPA0926 or SSPA1534 or SSPA1940 or SSPA2081 or SSPA2336 or SSPA3436 or SSPA3571 or SSPA3974 or SSPA4057

46. dCTP:uridine 5'-phosphotransferase, EC 2.7.1.48
   2 H(+) + dCDP + UMP(2-) <-> uridine + dCTP(3-)  (intracellular)
   Genes: SSPA0701

47. 2'-Deoxyuridine 5'-triphosphate:oxydized-thioredoxin 2'-oxidoreductase, EC 1.17.4.2
   thioredoxin + CTP(3-) <-> thioredoxin disulfide + H2O + dCTP(3-)  (intracellular)
   Genes: SSPA3950

48. ATP:dCDP phosphotransferase, EC 2.7.4.6
   H(+) + ATP + dCDP <-> dCTP(3-) + ADP  (intracellular)
   Genes: SSPA0321

49. NADPH:oxidized-thioredoxin oxidoreductase, EC 1.6.4.5, 1.8.1.9
   H(+) + thioredoxin disulfide + NADPH <-> thioredoxin + NADP(+)  (intracellular)
   Genes: SSPA1712 or MetaCyc_GH9O_2561_MONOMER

50. 3-hydroxypropionate:NADP+ oxidoreductase, EC 1.1.1.-, 1.1.1.298
   H(+) + 3-oxopropanoate + NADPH <-> NADP(+) + 3-hydroxypropanoate  (intracellular)
   Genes: SSPA1249

51. 2'-Deoxycytidine diphosphate:oxidized-thioredoxin 2'-oxidoreductase, EC 1.17.4.1
   thioredoxin + CDP <-> thioredoxin disulfide + H2O + dCDP  (intracellular)
   Genes: SSPA0551 or SSPA0552 or SSPA2486 or MetaCyc_GH9O_705_MONOMER or MetaCyc_GH9O_706_MONOMER or MetaCyc_GH9O_3479_MONOMER or MetaCyc_GH9O_3480_MONOMER

52. ATP:dCMP phosphotransferase, EC 2.7.4.14, 2.7.4.25, 2.7.4.-
   dCDP + ADP <-> dCMP(2-) + ATP  (intracellular)
   Genes: SSPA1690 or MetaCyc_GH9O_2533_MONOMER

53. 2'-Deoxycytidine 5'-monophosphate phosphohydrolase, EC 3.1.3.-, 3.1.3.5
   H2O + dCMP(2-) <-> 2'-deoxycytidine + phosphate  (intracellular)
   Genes: SSPA0496 or SSPA2071 or SSPA2595 or SSPA4059

54. dCDP nucleotidohydrolase, EC 3.6.1.12, 3.6.1.15, 3.6.1.19, 3.6.1.6, 3.6.1.9
   H2O + dCDP <-> H(+) + dCMP(2-) + phosphate  (intracellular)
   Genes: SSPA1690

55. dATP:uridine 5'-phosphotransferase, EC 2.7.1.48
   H(+) + dADP + UMP(2-) <-> dATP + uridine  (intracellular)
   Genes: SSPA0701

56. dGTP:uridine 5'-phosphotransferase, EC 2.7.1.48
   2 H(+) + dGDP + UMP(2-) <-> uridine + dGTP(3-)  (intracellular)
   Genes: SSPA0701

57. dTTP:uridine 5'-phosphotransferase, EC 2.7.1.48
   2 H(+) + dTDP + UMP(2-) <-> uridine + dTTP(3-)  (intracellular)
   Genes: SSPA0701

58. deoxythymidine triphosphate:DNA deoxynucleotidyltransferase (DNA-directed), EC 2.7.7.7
   diphosphate(3-) + DNA <-> dTTP(3-) + DNA  (intracellular)
   Genes: SSPA0230 or SSPA0926 or SSPA1534 or SSPA1940 or SSPA2081 or SSPA2336 or SSPA3436 or SSPA3571 or SSPA3974 or SSPA4057

59. ATP:dTDP phosphotransferase, EC 2.7.4.6
   H(+) + dTDP + ATP <-> dTTP(3-) + ADP  (intracellular)
   Genes: SSPA0321

60. Uridine 5'-monophosphate phosphohydrolase, EC 3.1.3.1, 3.1.3.2, 3.1.3.25, 3.1.3.31, 3.1.3.5, 3.1.4.16
   H2O + UMP(2-) <-> uridine + phosphate  (intracellular)
   Genes: SSPA0496 or SSPA2071 or SSPA2595 or SSPA4059

61. Uridine:phosphate alpha-D-ribosyltransferase, EC 2.4.2.2, 2.4.2.3
   uridine + phosphate <-> uracil + alpha-D-ribose 1-phosphate(2-)  (intracellular)
   Genes: SSPA3496 or SSPA3547 or MetaCyc_GH9O_4914_MONOMER

62. 5,6-Dihydrouracil:NAD+ oxidoreductase, EC 1.3.1.1
   H(+) + NADH(2-) + uracil <-> 5,6-dihydrouracil + NAD(+)  (intracellular)
   Genes: MetaCyc_GH9O_827_MONOMER

63. Uridine triphosphate pyrophosphohydrolase, EC 3.1.3.31, 3.1.4.1, 3.6.1.19, 3.6.1.23, 3.6.1.8, 3.6.1.9
   H(+) + diphosphate(3-) + UMP(2-) <-> UTP (3-) + H2O  (intracellular)
   Genes: SSPA2618 or SSPA2765

64. ATP:UDP phosphotransferase, EC 2.7.4.6
   H(+) + UDP + ATP <-> UTP (3-) + ADP  (intracellular)
   Genes: SSPA0321

65. UTP phosphohydrolase, EC 3.1.3.31, 3.1.3.8, 3.6.1.15, 3.6.1.28, 3.6.1.3, 3.6.1.39, 3.6.1.5, 3.6.1.6, 3.6.1.9, 3.6.3.44, 3.6.4.1, 3.6.4.12, 3.6.4.13, 3.6.4.2, 3.6.4.8, 3.6.4.9
   H(+) + H(+) + UDP + phosphate <-> UTP (3-) + H2O  (intracellular)

66. CTP diphosphohydrolase (diphosphate-forming), EC 3.6.1.-, 3.6.1.19, 3.6.1.8
   H2O + CTP(3-) <-> H(+) + diphosphate(3-) + CMP  (intracellular)
   Genes: SSPA2618 or MetaCyc_GH9O_2040_MONOMER

67. (S)-dihydroorotate:fumarate oxidoreductase, EC 1.3.98.1
   orotate + succinate(2-) <-> (S)-dihydroorotate + fumarate(2-)  (intracellular)
   Genes: SSPA1665 or MetaCyc_GH9O_2498_MONOMER

68. (S)-dihydroorotate:quinone oxidoreductase, EC 1.3.5.2
   orotate + a quinol <-> a quinone + (S)-dihydroorotate  (intracellular)
   Genes: SSPA1665

69. 5,10-Methylenetetrahydrofolate:dUMP C-methyltransferase, EC 2.1.1.45
   (6R)-5,10-methylenetetrahydrofolate + dUMP <-> dTMP + dihydrofolate(2-)  (intracellular)
   Genes: SSPA2669 or MetaCyc_GH9O_3723_MONOMER

70. ATP:dTMP phosphotransferase, EC 2.7.4.12, 2.7.4.9
   dTDP + ADP <-> dTMP + ATP  (intracellular)
   Genes: SSPA1535 or MetaCyc_GH9O_2320_MONOMER

71. Thymidylate 5'-phosphohydrolase, EC 3.1.3.35, 3.1.3.5
   H2O + dTMP <-> thymidine + phosphate  (intracellular)
   Genes: SSPA0496 or SSPA2071 or SSPA2595 or SSPA4059

72. ATP:thymidine 5'-phosphotransferase, EC 2.7.1.21
   H(+) + dTMP + ADP <-> ATP + thymidine  (intracellular)
   Genes: SSPA1047

73. UDP-glucose glucophosphohydrolase, EC 3.6.1.45, 3.6.1.8, 3.6.1.9
   H2O + UDP-D-glucose(2-) <-> 2 H(+) + UMP(2-) + alpha-D-glucose 1-phosphate(2-)  (intracellular)
   Genes: SSPA2618

74. UDP phosphohydrolase, EC 3.1.3.31, 3.6.1.15, 3.6.1.22, 3.6.1.42, 3.6.1.5, 3.6.1.6, 3.6.1.9, 3.6.4.9
   UDP + H2O <-> H(+) + UMP(2-) + phosphate  (intracellular)

75. 2',3'-Cyclic UMP 3'-nucleotidohydrolase, EC 3.1.4.16
   H2O + 2',3'-cyclic UMP <-> H(+) + 3'-UMP  (intracellular)
   Genes: SSPA3921

76. 2',3'-Cyclic CMP 3'-nucleotidohydrolase, EC 3.1.4.16
   H2O + 2',3'-cyclic CMP <-> H(+) + 3'-CMP  (intracellular)
   Genes: SSPA3921

77. ATP:CDP phosphotransferase, EC 2.7.4.3, 2.7.4.6
   H(+) + CDP + ATP <-> CTP(3-) + ADP  (intracellular)
   Genes: SSPA0321

78. CTP phosphohydrolase, EC 3.1.3.2, 3.1.3.8, 3.1.4.16, 3.1.4.37, 3.6.1.15, 3.6.1.28, 3.6.1.3, 3.6.1.5, 3.6.1.6, 3.6.1.9, 3.6.3.44, 3.6.4.1, 3.6.4.12, 3.6.4.13, 3.6.4.2, 3.6.4.8, 3.6.4.9
   H2O + CTP(3-) <-> H(+) + CDP + phosphate  (intracellular)

79. ATP:CMP phosphotransferase, EC 2.7.4.14, 2.7.4.25, 2.7.4.3
   CDP + ADP <-> ATP + CMP  (intracellular)
   Genes: SSPA1690 or MetaCyc_GH9O_2533_MONOMER

80. CDP phosphohydrolase, EC 3.1.3.2, 3.1.3.31, 3.1.4.16, 3.1.4.37, 3.6.1.15, 3.6.1.5, 3.6.1.6, 3.6.1.9, 3.6.4.9
   H2O + CDP <-> H(+) + CMP + phosphate  (intracellular)

Subsystem: Pyrimidine metabolism